Purine synthesis in Escherichia coli O104 H4 str Ec11 5603
Subsystem of AGORA2 Escherichia coli O104 H4 str Ec11 5603, a genome-scale metabolic model of Escherichia coli O104 H4 str Ec11 5603, version 2.01. It holds 13 reactions and 13 genes.

1. adenylsuccinate lyase (ADSL1r), EC 4.3.2.2
   N6-(1,2-Dicarboxyethyl)-AMP <-> AMP + Fumarate  (cytosol)
   Genes: (WP_000423729.1 or BAE71_RS08605) or (WP_000423729.1 or BAE71_RS08605)
   Rhea 16856; KEGG R01083; MetaNetX MNXR95493

2. adenylosuccinate lyase (ADSL2r), EC 4.3.2.2
   (S)-2-[5-Amino-1-(5-phospho-D-ribosyl)imidazole-4-carboxamido]succinate <-> 5-Amino-1-(5-Phospho-D-ribosyl)imidazole-4-carboxamide + Fumarate  (cytosol)
   Genes: (BAE71_RS08605 or WP_000423729.1) or (BAE71_RS08605 or WP_000423729.1)
   MetaNetX MNXR95494

3. Phosphoribosylaminoimidazolecarboxamide Formyltransferase (AICART), EC 2.1.2.3
   10-Formyltetrahydrofolate + 5-Amino-1-(5-Phospho-D-ribosyl)imidazole-4-carboxamide <-> 5-Formamido-1-(5-phospho-D-ribosyl)imidazole-4-carboxamide + 5,6,7,8-Tetrahydrofolate  (cytosol)
   Genes: 1240765.3.5112_12.peg
   Rhea 22195; KEGG R04560; MetaNetX MNXR95639

4. IMP Cyclohydrolase (IMPC), EC 2.1.2.3, 3.5.4.10
   Water + IMP <-> 5-Formamido-1-(5-phospho-D-ribosyl)imidazole-4-carboxamide  (cytosol)
   Genes: 1240765.3.5112_12.peg
   Rhea 18448; KEGG R01127; MetaNetX MNXR100783

5. Glutamine Phosphoribosyldiphosphate Amidotransferase (GLUPRT), EC 2.4.2.14
   L-glutamine + Water + 5-Phospho-alpha-D-ribose 1-diphosphate -> L-glutamate + Diphosphate + 5-Phospho-beta-D-ribosylamine  (cytosol)
   Genes: 1240765.3.3145.peg
   Rhea 14908; KEGG R01072; MetaNetX MNXR100287

6. phosphoribosylglycinamide synthetase (PRAGS), EC 6.3.4.13
   ATP + Glycine + 5-Phospho-beta-D-ribosylamine -> ADP + N1-(5-Phospho-D-ribosyl)glycinamide + proton + hydrogenphosphate  (cytosol)
   Genes: 1240765.3.5111.peg
   MetaNetX MNXR69784

7. phosphoribosylglycinamide formyltransferase, irreversible (GARFTi), EC 2.1.2.2
   10-Formyltetrahydrofolate + N1-(5-Phospho-D-ribosyl)glycinamide -> N2-Formyl-N1-(5-phospho-D-ribosyl)glycinamide + proton + 5,6,7,8-Tetrahydrofolate  (cytosol)
   Genes: 1240765.3.2587_4.peg or 1240765.3.3352_3.peg
   MetaNetX MNXR2551

8. Phosphoribosylformylglycinamidine Synthase (PRFGS), EC 6.3.5.3
   ATP + N2-Formyl-N1-(5-phospho-D-ribosyl)glycinamide + L-glutamine + Water -> ADP + 2-(Formamido)-N1-(5-phospho-D-ribosyl)acetamidine + L-glutamate + proton + hydrogenphosphate  (cytosol)
   Genes: 1240765.3.3413_5_6.peg or 1240765.3.3413_5_6.peg
   MetaNetX MNXR103165

9. phosphoribosylaminoimidazole synthase (PRAIS), EC 6.3.3.1
   ATP + 2-(Formamido)-N1-(5-phospho-D-ribosyl)acetamidine -> ADP + 5-amino-1-(5-phospho-D-ribosyl)imidazole + 2 proton + hydrogenphosphate  (cytosol)
   Genes: 1240765.3.3351_8.peg
   MetaNetX MNXR103157

10. Phosphoribosylaminoimidazole carboxylase (AIRC4), EC 4.1.1.21
   5-amino-1-(5-phospho-D-ribosyl)imidazole + ATP + Bicarbonate -> 5-amino-1-(5-phospho-D-ribosyl)imidazole-4-carboxylate + ADP + proton + hydrogenphosphate  (cytosol)
   Genes: 1240765.3.887_9.peg
   MetaNetX MNXR79878

11. phosphoribosylaminoimidazolesuccinocarboxamide synthase (PRASCSi), EC 6.3.2.6
   5-amino-1-(5-phospho-D-ribosyl)imidazole-4-carboxylate + L-aspartate + ATP -> (S)-2-[5-Amino-1-(5-phospho-D-ribosyl)imidazole-4-carboxamido]succinate + ADP + proton + hydrogenphosphate  (cytosol)
   Genes: 1240765.3.3325_10.peg
   MetaNetX MNXR103158

12. GAR transformylase-T (GART), EC 2.1.2.-
   ATP + Formate + N1-(5-Phospho-D-ribosyl)glycinamide -> ADP + N2-Formyl-N1-(5-phospho-D-ribosyl)glycinamide + proton + hydrogenphosphate  (cytosol)
   Genes: BAE71_RS12955
   MetaNetX MNXR2552

13. Insosine Kinase (INSK), EC 2.7.1.73
   ATP + Inosine -> ADP + proton + IMP  (cytosol)
   Genes: BAE71_RS04165
   Rhea 21143; KEGG R01131; MetaNetX MNXR100845